KBase model GCF_000334405.1: Citrate cycle (TCA cycle)
Organism: Blattabacterium sp. (Blatta orientalis) str. Tarazona
6 reactions and 6 genes.
The model file names no subsystems; reactions are grouped by the subsystem or pathway that their identifiers have in BiGG, VMH, KEGG or MetaCyc, so a group may be only a fragment of its pathway.

- NAD + L-Malate <-> NADH + Oxaloacetate + H+ in the cytosol. (S)-malate:NAD+ oxidoreductase (EC 1.1.1.299, 1.1.1.37), encoded by BLBBOR_RS03060. KEGG R00342.
- ATP + CoA + Succinate <-> ADP + Phosphate + Succinyl-CoA in the cytosol. Succinate:CoA ligase (ADP-forming) (EC 6.2.1.5), encoded by BLBBOR_RS00205 and BLBBOR_RS02935. KEGG R00405.
- Succinyl-CoA + Dihydrolipoamide <-> CoA + S-Succinyldihydrolipoamide in the cytosol. succinyl-CoA:enzyme N6-(dihydrolipoyl)lysine S-succinyltransferase (EC 2.3.1.61), encoded by BLBBOR_RS02955. KEGG R02570.
- Lipoamide + 3-Carboxy-1-hydroxypropyl-ThPP <-> TPP + S-Succinyldihydrolipoamide in the cytosol. 3-Carboxy-1-hydroxypropyl-ThPP:lipoamde (EC 1.2.4.2), encoded by BLBBOR_RS02960. KEGG R03316.
- 2-Oxoglutarate + TPP + H+ -> CO2 + 3-Carboxy-1-hydroxypropyl-ThPP in the cytosol. 2-Oxoglutarate:Thiamin diphosphate 2-oxidoreductase(decarboxylating (EC 1.2.4.2), encoded by BLBBOR_RS02960. KEGG R00621.
- L-Malate <-> H2O + Fumarate in the cytosol. (S)-malate hydro-lyase (fumarate-forming) (EC 4.2.1.2), encoded by BLBBOR_RS02660. KEGG R01082.

Genes: BLBBOR_RS02960, BLBBOR_RS02955, BLBBOR_RS03060, BLBBOR_RS00205, BLBBOR_RS02935, BLBBOR_RS02660